One subsystem of iCS1224 (CarolinSchulte/Rlv3481-lifestyles), a genome-scale metabolic model of an organism or community that the file does not name: 6 reactions and 6 genes.
The model file names no subsystems; reactions are grouped by the subsystem or pathway that their identifiers have in BiGG, VMH, KEGG or MetaCyc, so a group may be only a fragment of its pathway.

reaction | equation | compartment | EC | gene rule | PMID
2-trans-Dodecenoyl-CoA hydratase | H2O + (2E)-Dodecenoyl-CoA ⇌ (S)-3-Hydroxydodecanoyl-CoA | cytosol_0 | 4.2.1.17 | RL_RS08695 or RL_RS33805 or RL_RS05030 or RL_RS09645 or RL_RS29885 or RL_RS33285 | -
trans-Hexadec-2-enoyl-CoA hydratase | H2O + (2E)-Hexadecenoyl-CoA ⇌ (S)-3-Hydroxyhexadecanoyl-CoA | cytosol_0 | 4.2.1.17 | RL_RS08695 or RL_RS33805 or RL_RS05030 or RL_RS09645 or RL_RS29885 or RL_RS33285 | -
trans-Tetradec-2-enoyl-CoA hydratase | H2O + (2E)-Tetradecenoyl-CoA ⇌ (S)-3-Hydroxytetradecanoyl-CoA | cytosol_0 | 4.2.1.17 | RL_RS08695 or RL_RS33805 or RL_RS05030 or RL_RS09645 or RL_RS29885 or RL_RS33285 | -
trans-Dec-2-enoyl-CoA hydratase | H2O + (2E)-Decenoyl-CoA ⇌ (S)-Hydroxydecanoyl-CoA | cytosol_0 | 4.2.1.17 | RL_RS08695 or RL_RS33805 or RL_RS05030 or RL_RS09645 or RL_RS29885 or RL_RS33285 | -
trans-Oct-2-enoyl-CoA hydratase | H2O + (2E)-Octenoyl-CoA ⇌ (S)-Hydroxyoctanoyl-CoA | cytosol_0 | 4.2.1.17 | RL_RS08695 or RL_RS33805 or RL_RS05030 or RL_RS09645 or RL_RS29885 or RL_RS33285 | -
trans-Hex-2-enoyl-CoA hydratase | H2O + (2E)-Hexenoyl-CoA ⇌ (S)-Hydroxyhexanoyl-CoA | cytosol_0 | 4.2.1.17 | RL_RS08695 or RL_RS33805 or RL_RS05030 or RL_RS09645 or RL_RS29885 or RL_RS33285 | -

Genes: RL_RS08695, RL_RS33805, RL_RS05030, RL_RS09645, RL_RS29885, RL_RS33285

Subsystem: Fatty acid elongation